# Degradation of aromatic compounds - Arthrobacter sp. Rue61a
KEGG pathway arr01220
Organism: Arthrobacter sp. Rue61a (Prokaryotes > Bacteria > Actinomycetota > Arthrobacter)
Derived from the reference map by orthology, which does not show that the pathway is active here.
Class: Pathway map

## Reactions
Catechol => 2-Hydroxymuconate semialdehyde. Catechol + Oxygen <=> 2-Hydroxymuconate semialdehyde (R00816, EC 1.13.11.2). Catalysed by catechol 2,3-dioxygenase: ARUE_c17860; catechol 2,3-dioxygenase: ARUE_c26090.
4-Methylcatechol => 2-Hydroxy-5-methyl-cis,cis-muconic semialdehyde. 4-Methylcatechol + Oxygen <=> 2-Hydroxy-5-methyl-cis,cis-muconic semialdehyde (R05295, EC 1.13.11.2). Catalysed by catechol 2,3-dioxygenase: ARUE_c17860; catechol 2,3-dioxygenase: ARUE_c26090.
trans-Cinnamate => cis-3-(3-Carboxyethenyl)-3,5-cyclohexadiene-1,2-diol. trans-Cinnamate + Oxygen + NADH + H+ <=> cis-3-(3-Carboxyethenyl)-3,5-cyclohexadiene-1,2-diol + NAD+ (R06783, EC 1.14.12.19). Catalysed by 3-phenylpropionate/trans-cinnamate dioxygenase ferredoxin reductase component: ARUE_c12980, ARUE_c18900, ARUE_c28650; 3-phenylpropionate/trans-cinnamate dioxygenase ferredoxin component: ARUE_c22620.
2-Hydroxy-5-carboxymethylmuconate semialdehyde => 5-Carboxymethyl-2-hydroxymuconate. 2-Hydroxy-5-carboxymethylmuconate semialdehyde + NAD+ + H2O <=> 5-Carboxymethyl-2-hydroxymuconate + NADH + H+ (R04418, EC 1.2.1.60). Catalysed by 5-carboxymethyl-2-hydroxymuconic-semialdehyde dehydrogenase: hpcC (ARUE_c40600).
2-Oxo-2,3-dihydrofuran-5-acetate => 3-Oxoadipate. 2-Oxo-2,3-dihydrofuran-5-acetate + H2O <=> 3-Oxoadipate (R02991, EC 3.1.1.24). Catalysed by 3-oxoadipate enol-lactonase: pcaD (ARUE_c41840).
3,4-Dihydroxybenzoate => 3-Carboxy-cis,cis-muconate. 3,4-Dihydroxybenzoate + Oxygen <=> 3-Carboxy-cis,cis-muconate (R01631, EC 1.13.11.3). Catalysed by protocatechuate 3,4-dioxygenase, alpha subunit: pcaG (ARUE_c41860); protocatechuate 3,4-dioxygenase, beta subunit: pcaH (ARUE_c41870).
3-Carboxy-cis,cis-muconate => 2-Carboxy-2,5-dihydro-5-oxofuran-2-acetate. 2-Carboxy-2,5-dihydro-5-oxofuran-2-acetate <=> 3-Carboxy-cis,cis-muconate (R03307, EC 5.5.1.2). Catalysed by 3-carboxy-cis,cis-muconate cycloisomerase: pcaB (ARUE_c41850).
2-Carboxy-2,5-dihydro-5-oxofuran-2-acetate => 2-Oxo-2,3-dihydrofuran-5-acetate. 2-Carboxy-2,5-dihydro-5-oxofuran-2-acetate <=> 2-Oxo-2,3-dihydrofuran-5-acetate + CO2 (R03470, EC 4.1.1.44). Catalysed by 4-carboxymuconolactone decarboxylase: pcaC (ARUE_c41830).
4-Hydroxybenzoate => 3,4-Dihydroxybenzoate. 4-Hydroxybenzoate + Oxygen + NADPH + H+ <=> 3,4-Dihydroxybenzoate + NADP+ + H2O (R01298, EC 1.14.13.2). Catalysed by p-hydroxybenzoate 3-monooxygenase: pobA (ARUE_c41200).
2,3-Dihydroxytoluene => 2-Hydroxy-6-keto-2,4-heptadienoate. 2,3-Dihydroxytoluene + Oxygen <=> 2-Hydroxy-6-keto-2,4-heptadienoate (R04089, EC 1.13.11.2). Catalysed by catechol 2,3-dioxygenase: ARUE_c17860; catechol 2,3-dioxygenase: ARUE_c26090.
epsilon-Caprolactone => 6-Hydroxyhexanoic acid. epsilon-Caprolactone + H2O <=> 6-Hydroxyhexanoic acid (R03751, EC 3.1.1.17). Catalysed by gluconolactonase: gnl (ARUE_c05350).
Adipate semialdehyde => Adipate. Adipate semialdehyde + NADP+ + H2O <=> Adipate + NADPH + H+ (R05099, EC 1.2.1.4). Catalysed by NADP-dependent aldehyde dehydrogenase: aldH (ARUE_c34530).
4-Hydroxyphenylacetate => 3,4-Dihydroxyphenylacetate. 4-Hydroxyphenylacetate + Oxygen + NADH + H+ <=> 3,4-Dihydroxyphenylacetate + NAD+ + H2O (R02698, EC 1.14.14.9). Catalysed by 4-hydroxyphenylacetate 3-monooxygenase: hpaB (ARUE_c05860).
3-Vinylcatechol => 2-Hydroxy-6-oxoocta-2,4,7-trienoate. 3-Vinylcatechol + Oxygen <=> 2-Hydroxy-6-oxoocta-2,4,7-trienoate (R05404, EC 1.13.11.2). Catalysed by catechol 2,3-dioxygenase: ARUE_c17860; catechol 2,3-dioxygenase: ARUE_c26090.
Phenylpropanoate => cis-3-(Carboxy-ethyl)-3,5-cyclo-hexadiene-1,2-diol. Phenylpropanoate + Oxygen + NADH + H+ <=> cis-3-(Carboxy-ethyl)-3,5-cyclo-hexadiene-1,2-diol + NAD+ (R06782, EC 1.14.12.19). Catalysed by 3-phenylpropionate/trans-cinnamate dioxygenase ferredoxin reductase component: ARUE_c12980, ARUE_c18900, ARUE_c28650; 3-phenylpropionate/trans-cinnamate dioxygenase ferredoxin component: ARUE_c22620.
1-Hydroxymethylnaphthalene => 1-Naphthaldehyde. 1-Hydroxymethylnaphthalene + NAD+ <=> 1-Naphthaldehyde + NADH + H+ (R06917, EC 1.1.1.1). Catalysed by alcohol dehydrogenase, propanol-preferring: adhA1 (ARUE_c19430), adhA2 (ARUE_c32120), adhT (ARUE_c37530).
(2-Naphthyl)methanol => 2-Naphthaldehyde. (2-Naphthyl)methanol + NAD+ <=> 2-Naphthaldehyde + NADH + H+ (R06927, EC 1.1.1.1). Catalysed by alcohol dehydrogenase, propanol-preferring: adhA1, adhA2, adhT.
